MetaCyc:plaunotol biosynthesis in an organism or community that the file does not name
Subsystem of Model Exported from COBRA Toolbox (emilpaulitz/PCM), a genome-scale metabolic model of an organism or community that the file does not name. It holds 20 reactions and 9 genes.

1. geranylgeranyl pyrophosphate synthetase d0, EC 2.5.1.29
   [PR0101] Isopentenyl_diphosphate + [PR010301] trans_trans-Farnesyl_diphosphate + 7.83232 prot_G00435 -> Diphosphate, Pyrophosphate + Geranylgeranyl_diphosphate  (chloroplast)
   Genes: ATBay_0_2G18720

2. geranylgeranyl_pyrophosphate_synthetase_d0 (reversible), EC 2.5.1.29
   Diphosphate, Pyrophosphate + Geranylgeranyl_diphosphate + 7.83232 prot_G00435 -> [PR0101] Isopentenyl_diphosphate + [PR010301] trans_trans-Farnesyl_diphosphate  (chloroplast)
   Genes: ATBay_0_2G18720

3. geranylgeranyl pyrophosphate synthetase d0, EC 2.5.1.29
   [PR0101] Isopentenyl_diphosphate + [PR010301] trans_trans-Farnesyl_diphosphate + 8.45076 prot_G01018 + 7.40581 prot_G01061 -> Diphosphate, Pyrophosphate + Geranylgeranyl_diphosphate  (chloroplast)
   Genes: ATBay_0_4G43810 and ATBay_0_4G45440

4. geranylgeranyl_pyrophosphate_synthetase_d0 (reversible), EC 2.5.1.29
   Diphosphate, Pyrophosphate + Geranylgeranyl_diphosphate + 8.45076 prot_G01018 + 7.40581 prot_G01061 -> [PR0101] Isopentenyl_diphosphate + [PR010301] trans_trans-Farnesyl_diphosphate  (chloroplast)
   Genes: ATBay_0_4G43810 and ATBay_0_4G45440

5. geranylgeranyl pyrophosphate synthetase d0, EC 2.5.1.29
   [PR0101] Isopentenyl_diphosphate + [PR010301] trans_trans-Farnesyl_diphosphate + 8.14596 prot_G00851 -> Diphosphate, Pyrophosphate + Geranylgeranyl_diphosphate  (chloroplast)
   Genes: ATBay_0_3G23630

6. geranylgeranyl_pyrophosphate_synthetase_d0 (reversible), EC 2.5.1.29
   Diphosphate, Pyrophosphate + Geranylgeranyl_diphosphate + 8.14596 prot_G00851 -> [PR0101] Isopentenyl_diphosphate + [PR010301] trans_trans-Farnesyl_diphosphate  (chloroplast)
   Genes: ATBay_0_3G23630

7. geranylgeranyl pyrophosphate synthetase d0, EC 2.5.1.29
   [PR0101] Isopentenyl_diphosphate + [PR010301] trans_trans-Farnesyl_diphosphate + 8.12197 prot_G00880 -> Diphosphate, Pyrophosphate + Geranylgeranyl_diphosphate  (chloroplast)
   Genes: ATBay_0_3G23660

8. geranylgeranyl_pyrophosphate_synthetase_d0 (reversible), EC 2.5.1.29
   Diphosphate, Pyrophosphate + Geranylgeranyl_diphosphate + 8.12197 prot_G00880 -> [PR0101] Isopentenyl_diphosphate + [PR010301] trans_trans-Farnesyl_diphosphate  (chloroplast)
   Genes: ATBay_0_3G23660

9. geranylgeranyl pyrophosphate synthetase d0, EC 2.5.1.29
   [PR0101] Isopentenyl_diphosphate + [PR010301] trans_trans-Farnesyl_diphosphate + 8.1649 prot_G00909 -> Diphosphate, Pyrophosphate + Geranylgeranyl_diphosphate  (chloroplast)
   Genes: ATBay_0_3G23680

10. geranylgeranyl_pyrophosphate_synthetase_d0 (reversible), EC 2.5.1.29
   Diphosphate, Pyrophosphate + Geranylgeranyl_diphosphate + 8.1649 prot_G00909 -> [PR0101] Isopentenyl_diphosphate + [PR010301] trans_trans-Farnesyl_diphosphate  (chloroplast)
   Genes: ATBay_0_3G23680

11. geranylgeranyl pyrophosphate synthetase d0, EC 2.5.1.29
   [PR0101] Isopentenyl_diphosphate + [PR010301] trans_trans-Farnesyl_diphosphate + 8.05758 prot_G00718 -> Diphosphate, Pyrophosphate + Geranylgeranyl_diphosphate  (chloroplast)
   Genes: ATBay_0_3G38370

12. geranylgeranyl_pyrophosphate_synthetase_d0 (reversible), EC 2.5.1.29
   Diphosphate, Pyrophosphate + Geranylgeranyl_diphosphate + 8.05758 prot_G00718 -> [PR0101] Isopentenyl_diphosphate + [PR010301] trans_trans-Farnesyl_diphosphate  (chloroplast)
   Genes: ATBay_0_3G38370

13. geranylgeranyl pyrophosphate synthetase d0, EC 2.5.1.29
   [PR0101] Isopentenyl_diphosphate + [PR010301] trans_trans-Farnesyl_diphosphate + 8.45076 prot_G01018 -> Diphosphate, Pyrophosphate + Geranylgeranyl_diphosphate  (chloroplast)
   Genes: ATBay_0_4G43810

14. geranylgeranyl_pyrophosphate_synthetase_d0 (reversible), EC 2.5.1.29
   Diphosphate, Pyrophosphate + Geranylgeranyl_diphosphate + 8.45076 prot_G01018 -> [PR0101] Isopentenyl_diphosphate + [PR010301] trans_trans-Farnesyl_diphosphate  (chloroplast)
   Genes: ATBay_0_4G43810

15. geranylgeranyl pyrophosphate synthetase d0, EC 2.5.1.29
   [PR0101] Isopentenyl_diphosphate + [PR010301] trans_trans-Farnesyl_diphosphate + 11.6275 prot_Q76FS5 -> Diphosphate, Pyrophosphate + Geranylgeranyl_diphosphate  (chloroplast)
   Genes: At1g17050

16. geranylgeranyl_pyrophosphate_synthetase_d0 (reversible), EC 2.5.1.29
   Diphosphate, Pyrophosphate + Geranylgeranyl_diphosphate + 11.6275 prot_Q76FS5 -> [PR0101] Isopentenyl_diphosphate + [PR010301] trans_trans-Farnesyl_diphosphate  (chloroplast)
   Genes: At1g17050

17. geranylgeranyl pyrophosphate synthetase d0, EC 2.5.1.29
   [PR0101] Isopentenyl_diphosphate + [PR010301] trans_trans-Farnesyl_diphosphate + 11.2293 prot_Q8S948 -> Diphosphate, Pyrophosphate + Geranylgeranyl_diphosphate  (chloroplast)
   Genes: At1g78510

18. geranylgeranyl_pyrophosphate_synthetase_d0 (reversible), EC 2.5.1.29
   Diphosphate, Pyrophosphate + Geranylgeranyl_diphosphate + 11.2293 prot_Q8S948 -> [PR0101] Isopentenyl_diphosphate + [PR010301] trans_trans-Farnesyl_diphosphate  (chloroplast)
   Genes: At1g78510

19. geranylgeranyl pyrophosphate synthetase d0, EC 2.5.1.29
   [PR0101] Isopentenyl_diphosphate + [PR010301] trans_trans-Farnesyl_diphosphate + 7.83232 prot_G00435 + 7.40581 prot_G01061 -> Diphosphate, Pyrophosphate + Geranylgeranyl_diphosphate  (chloroplast)
   Genes: ATBay_0_2G18720 and ATBay_0_4G45440

20. geranylgeranyl_pyrophosphate_synthetase_d0 (reversible), EC 2.5.1.29
   Diphosphate, Pyrophosphate + Geranylgeranyl_diphosphate + 7.83232 prot_G00435 + 7.40581 prot_G01061 -> [PR0101] Isopentenyl_diphosphate + [PR010301] trans_trans-Farnesyl_diphosphate  (chloroplast)
   Genes: ATBay_0_2G18720 and ATBay_0_4G45440

Genes: ATBay_0_2G18720, ATBay_0_4G43810, ATBay_0_4G45440, ATBay_0_3G23630, ATBay_0_3G23660, ATBay_0_3G23680, ATBay_0_3G38370, At1g17050, At1g78510